NAD salvage pathway III (to nicotinamide riboside) in an organism or community that the file does not name
Subsystem of filtered-Reactions.tbl (DriesClose/Validation-PaRMMoSaHN), a genome-scale metabolic model of an organism or community that the file does not name. It holds 15 reactions and 2 genes.

1. Adenosine 5'-monophosphate phosphohydrolase, EC 3.1.3.5
   H2O + AMP -> Phosphate + Adenosine  (cytosol)
   Genes: EABAIN_06090 or EABAIN_07830

2. Cytidine-5'-monophosphate phosphohydrolase, EC 3.1.3.5
   H2O + CMP -> Phosphate + Cytidine  (cytosol)
   Genes: EABAIN_06090 or EABAIN_07830

3. Uridine 5'-monophosphate phosphohydrolase, EC 3.1.3.5
   H2O + UMP -> Phosphate + Uridine  (cytosol)
   Genes: EABAIN_06090 or EABAIN_07830

4. Inosine 5'-monophosphate phosphohydrolase, EC 3.1.3.5
   H2O + IMP -> Phosphate + Inosine  (cytosol)
   Genes: EABAIN_06090 or EABAIN_07830

5. Guanosine 5'-monophosphate phosphohydrolase, EC 3.1.3.5
   H2O + GMP -> Phosphate + Guanosine  (cytosol)
   Genes: EABAIN_06090 or EABAIN_07830

6. Thymidylate 5'-phosphohydrolase, EC 3.1.3.5
   H2O + dTMP -> Phosphate + Thymidine  (cytosol)
   Genes: EABAIN_06090 or EABAIN_07830

7. 2'-Deoxycytidine 5'-monophosphate phosphohydrolase, EC 3.1.3.5
   H2O + dCMP -> Phosphate + Deoxycytidine  (cytosol)
   Genes: EABAIN_06090 or EABAIN_07830

8. 2'-Deoxyguanosine 5'-monophosphate phosphohydrolase, EC 3.1.3.5
   H2O + dGMP -> Phosphate + Deoxyguanosine  (cytosol)
   Genes: EABAIN_06090 or EABAIN_07830

9. 2'-Deoxyadenosine 5'-monophosphate phosphohydrolase, EC 3.1.3.5
   H2O + dAMP -> Phosphate + Deoxyadenosine  (cytosol)
   Genes: EABAIN_06090 or EABAIN_07830

10. 2'-Deoxyuridine 5'-monophosphate phosphohydrolase, EC 3.1.3.5
   H2O + dUMP -> Phosphate + Deoxyuridine  (cytosol)
   Genes: EABAIN_06090 or EABAIN_07830

11. Nicotinamide ribonucleotide phosphohydrolase, EC 3.1.3.5
   H2O + Nicotinamide ribonucleotide -> Phosphate + N-Ribosylnicotinamide  (cytosol)
   Genes: EABAIN_06090 or EABAIN_07830

12. Xanthosine 5'-phosphate phosphohydrolase, EC 3.1.3.5
   H2O + XMP -> Phosphate + Xanthosine  (cytosol)
   Genes: EABAIN_06090 or EABAIN_07830

13. Nicotinate D-ribonucleotide phosphohydrolase, EC 3.1.3.5
   H2O + Nicotinate ribonucleotide -> Phosphate + Nicotinate D-ribonucleoside  (cytosol)
   Genes: EABAIN_06090 or EABAIN_07830

14. 5'-ribonucleotide phosphohydrolase, EC 3.1.3.5
   H2O + 5'-Ribonucleotide -> Phosphate + H+ + Ribonucleoside  (cytosol)
   Genes: EABAIN_06090 or EABAIN_07830

15. 5'-nucleotidase (dIMP), EC 3.1.3.5
   H2O + dIMP -> Phosphate + Deoxyinosine  (cytosol)
   Genes: EABAIN_06090 or EABAIN_07830

Genes: EABAIN_06090, EABAIN_07830